Fischerella-sp-NIES-3754 (paromita98/RECONSTRUCTION-OF-GENOME-SCALE-METABOLIC-MODEL): NADH to cytochrome bd oxidase electron transfer I
Organism: an organism or community that the file does not name
3 reactions and 7 genes.

1. quinone reductase, EC 1.6.5.2
   H+ + NADH + Menaquinone 7 -> NAD + mql7  (cytosol)

2. NADH:ubiquinone oxidoreductase, EC 1.6.5.9
   H+ + NADH + Q -> NAD + QH2  (cytosol)
   Genes: (NZ_AP017305_1_1422568_1421348 or NZ_AP017305_1_3721052_3722206 or NZ_AP017305_1_4397367_4396132 or NZ_AP017305_1_58048_59544) and NZ_AP017305_1_3435834_3434923 and NZ_AP017305_1_4293958_4295202 and NZ_AP017305_1_55696_57768

3. quinone reductase, EC 1.6.5.2
   H+ + NADH + 2-Demethylmenaquinone 8 -> NAD + 2-Demethylmenaquinol 8  (cytosol)